Tyrosine metabolism in Homo sapiens
Subsystem of blankName (saracardoso/Metabolic_Models), a genome-scale metabolic model of Homo sapiens. It holds 53 reactions and 40 genes.

1. MAR04681, EC 4.1.1.28
   H+ + phenylalanine => CO2 + phenethylamine  (cytosol)
   Genes: DDC Closed in the default model.

2. MAR04682, EC 1.4.3.4, 1.4.3.21
   H2O + O2 + phenethylamine => H+ + H2O2 + NH3 + phenylacetaldehyde  (cytosol)
   Genes: AOC1 or MAOB or AOC3 or AOC2 or MAOA Closed in the default model.

3. MAR04683, EC 1.2.1.5, 1.2.1.39
   H2O + NAD+ + phenylacetaldehyde => 2 H+ + NADH + phenylacetate  (cytosol)
   Genes: ALDH3B1 or ALDH3A1 or ALDH3B2 or ALDH1A3
   Evidence: PMID 15230339 Closed in the default model.

4. MAR04686, EC 1.2.1.5
   2 H+ + NADPH + phenylacetate => H2O + NADP+ + phenylacetaldehyde  (cytosol)
   Genes: ALDH3B1 or ALDH3A1 or ALDH3B2 or ALDH1A3
   Evidence: PMID 17379813, 18621017 Closed in the default model.

5. Formation of Tyraminium
   H+ + NADPH + O2 + phenethylamine => H2O + NADP+ + tyramine  (cytosol)
   Evidence: PMID 23683503 Closed in the default model.

6. MAR08535, EC 2.8.2.1
   PAPS + tyramine => H+ + PAP + tyramine-O-sulfate  (cytosol)
   Genes: SULT1A1 or SULT1A2 or SULT1A4 or SULT1A3 Closed in the default model.

7. Formation of Dopamine
   H+ + NADPH + O2 + tyramine => dopamine + H2O + NADP+  (cytosol)
   Evidence: PMID 23683503 Closed in the default model.

8. MAR07689, EC 2.8.2.1
   dopamine + PAPS => dopamine-3-O-sulfate + H+ + PAP  (cytosol)
   Genes: SULT1A1 or SULT1A2 or SULT1A4 or SULT1A3

9. Dopamine 4-O-Sulfotransferase, EC 2.8.2.1
   dopamine + PAPS => H+ + PAP + Dopamine 4-O-Sulphate  (cytosol)
   Genes: SULT1A1 or SULT1A3
   Evidence: PMID 23683503

10. Dopamine 4-O-Glucuronidation, EC 2.4.1.17
   dopamine + UDP-glucuronate => H+ + UDP + Dopamine-4-O-Glucuronide  (cytosol)
   Genes: (CHPF and CHSY1) or CSGALNACT1 or CSGALNACT2 or CHSY3
   Evidence: PMID 19116261 Closed in the default model.

11. Dopamine 3-O-Glucuronidation, EC 2.4.1.17
   dopamine + UDP-glucuronate => H+ + UDP + Dopamine-3-O-Glucuronide  (cytosol)
   Genes: (CHPF and CHSY1) or CSGALNACT1 or CSGALNACT2 or CHSY3
   Evidence: PMID 23683503 Closed in the default model.

12. Tyrosinase: Dopamine Oxidation, EC 1.14.18.1
   2 dopamine + O2 => 2 dopamine-O-quinone + 2 H2O  (cytosol)
   Genes: TYR
   Evidence: PMID 10563835 Closed in the default model.

13. Dopamine-O-Quinone Cysteine Addition
   cysteine + dopamine-O-quinone => 5-S-Cysteinyldopamine  (cytosol)
   Evidence: PMID 9952424 Closed in the default model.

14. MAR04702, EC 4.1.1.-
   homogentisate + NADPH + O2 => CO2 + gentisate aldehyde + H2O + NADP+  (cytosol)

15. MAR04703, EC 1.2.1.29
   gentisate aldehyde + H2O + NAD+ => 2,5-dihydroxybenzoate + 2 H+ + NADH  (cytosol)
   Genes: AOX1
   Evidence: PMID 11569919, 16143537 Closed in the default model.

16. MAR04704, EC 1.2.3.1
   gentisate aldehyde + H2O + O2 => 2,5-dihydroxybenzoate + H+ + H2O2  (cytosol)
   Genes: AOX1
   Evidence: PMID 11569919, 16143537

17. MAR07701, EC 1.11.1.-, 1.6.3.1
   H+ + NADPH + O2 => H2O2 + NADP+  (cytosol)
   Genes: DUOX1 or DUOX2 Closed in the default model.

18. MAR08094
   noradrenaline + PAPS => H+ + norepinephrine sulfate + PAP  (cytosol)
   Genes: SULT1A3

19. MAR08529, EC 1.4.3.6, 1.4.3.21, 1.4.3.22
   H2O + methylamine + O2 => formaldehyde + H+ + H2O2 + NH3  (cytosol)
   Genes: AOC1 or AOC3 or AOC2 Closed in the default model.

20. MAR03935, EC 4.4.1.22
   formaldehyde + GSH <=> hydroxymethylglutathione  (cytosol)
   Genes: HMGCL

21. MAR08530, EC 1.1.1.1
   formaldehyde + GSH + NAD+ <=> formylglutathione + H+ + NADH  (cytosol)
   Genes: ADHFE1 or ADH6 or ADH1A or ADH7 or ADH1B or ADH5 or ADH4 or ADH1C

22. MAR08534, EC 2.8.2.1
   PAPS + triiodothyronine => 3,5,3-triiodothyronine-4-sulfate + H+ + PAP  (cytosol)
   Genes: SULT1A1 or SULT1A2 or SULT1A4 or SULT1A3 Closed in the default model.

23. MAR08537, EC 1.14.16.2
   O2 + tetrahydrobiopterin + tyrosine => 4alpha-hydroxytetrahydrobiopterin + L-dopa  (cytosol)
   Genes: TH Closed in the default model.

24. MAR08542, EC 1.14.18.1
   2 L-dopa + O2 => 2 H2O + 2 L-dopaquinone  (cytosol)
   Genes: TYR Closed in the default model.

25. MAR08541, EC 1.14.18.1
   O2 + 2 tyrosine => 2 L-dopa  (cytosol)
   Genes: TYR

26. Methylamine Oxidase, EC 1.4.3.6
   H2O + methylamine + O2 => formaldehyde + H2O2 + NH4+  (cytosol)
   Genes: AOC1 or AOC3 or AOC2
   Evidence: PMID 11136547, 14715500, 9131641 Closed in the default model.

27. Acetylation of Tyrosine, EC 2.3.1.1
   acetyl-CoA + tyrosine => CoA + H+ + N-Acetyl-Tyrosine  (mitochondria)
   Evidence: PMID 7705801, 2507878, 11005799 Closed in the default model.

28. Alternative Route for Formation of Succinylacetone, from Fumarylacetoacetate
   fumarylacetoacetate + H+ + NADH => NAD+ + Succinyl-Acetoacetate  (cytosol)
   Evidence: PMID 270706, 8790725, 12052898, 16448836, 7246125, 8776026 Closed in the default model.

29. Alternative Route for Formation of Succinylacetone, from Succinyl-Acetoacetate
   H+ + Succinyl-Acetoacetate => CO2 + Succinylacetone  (cytosol)
   Evidence: PMID 270706, 8790725, 12052898, 16448836, 7246125, 8776026

30. Alternative Route for Formation of Succinylacetone, from Maleylacetoacetate
   4-maleylacetoacetate + H+ + NADH => NAD+ + Succinyl-Acetoacetate  (cytosol)
   Evidence: PMID 270706, 8790725, 12052898, 16448836, 7246125, 8776026

31. Formation of Vanilpyruvic Acid from Vanilalanine, EC 2.6.1.2
   3-O-methyldopa + AKG => glutamate + Vanilpyruvic Acid  (cytosol)
   Genes: GPT2 or GPT Closed in the default model.

32. Formation of Vanil-Lactate
   H+ + NADH + Vanilpyruvic Acid => NAD+ + Vanil-Lactate  (cytosol) Closed in the default model.

33. Acetylation of 3-Methoxy-Tyrosine
   acetyl-CoA + 3-O-methyldopa => CoA + H+ + N-Acetylvanilalanine  (mitochondria) Closed in the default model.

34. 3, 4-Dihydroxyphenylethanol:NADP+ Reductase, EC 1.1.1.2
   3,4-dihydroxyphenylacetaldehyde + H+ + NADPH => NADP+ + 3,4-Dihydroxyphenylethanol  (cytosol)
   Genes: AKR1A1
   Evidence: PMID 10797558

35. Gamma-Glutamyltransferase, EC 2.3.2.2
   H2O + 5-S-glutathionyl-L-dopa => glutamate + 5-S-Cysteinylglycine Dopa  (extracellular)
   Genes: GGT5
   Evidence: PMID 9195564 Closed in the default model.

36. Cysteinylglycine Dipeptidase
   H2O + 5-S-Cysteinylglycine Dopa => glycine + 5-S-cysteinyldopa  (extracellular)
   Evidence: PMID 9195564 Closed in the default model.

37. MAR04685, EC 1.2.1.5, 1.2.1.39
   H2O + NAD+ + phenylacetaldehyde => 2 H+ + NADH + phenylacetate  (mitochondria)
   Genes: ALDH3B1 or ALDH3A1 or ALDH3B2 or ALDH1A3
   Evidence: PMID 15230339 Closed in the default model.

38. MAR04687, EC 1.2.1.5
   2 H+ + NADPH + phenylacetate => H2O + NADP+ + phenylacetaldehyde  (mitochondria)
   Genes: ALDH3B1 or ALDH3A1 or ALDH3B2 or ALDH1A3
   Evidence: PMID 17379813, 18621017 Closed in the default model.

39. MAR06988, EC 1.11.1.8
   2 H+ + H2O2 + 2 iodide => 2 H2O + iodine  (cytosol)
   Genes: TPO

40. MAR08543, EC 1.11.1.8
   3-iodo-L-tyrosine + iodine => 3,5-diiodo-L-tyrosine + H+ + iodide  (cytosol)
   Genes: TPO

41. MAR08544, EC 1.11.1.8
   iodine + tyrosine => 3-iodo-L-tyrosine + H+ + iodide  (cytosol)
   Genes: TPO

42. MAR08533, EC 1.14.18.1
   2 2-carboxy-2,3-dihydro-5,6-dihydroxyindole + O2 => 2 H2O + 2 L-dopachrome  (cytosol)
   Genes: TYR Closed in the default model.

43. MAR09733
   H+ + L-dopachrome => CO2 + 5,6-dihydroxyindole  (cytosol) Closed in the default model.

44. MAR09734, EC 1.14.18.1
   O2 + 2 5,6-dihydroxyindole => 2 H2O + 2 indole-5,6-quinone  (cytosol)
   Genes: TYR Closed in the default model.

45. MAR08540
   5,6-dihydroxyindole-2-carboxylate + O2 + indole-5,6-quinone => H2O + eumelanin  (cytosol) Closed in the default model.

46. RE3198C
   H+ + L-dopachrome + NADH => 2-carboxy-2,3-dihydro-5,6-dihydroxyindole + NAD+  (cytosol)
   Evidence: PMID 11744399 Closed in the default model.

47. L-Dopachrome Decarboxylation
   H+ + L-dopachrome => CO2 + dopaminochrome  (cytosol)
   Evidence: PMID 23683503 Closed in the default model.

48. Tyrosinase: 5, 6-Dihydroxyindole Oxygen Oxidoreductase, EC 1.14.18.1
   2 dopaminochrome + O2 => 2 H2O + 2 indole-5,6-quinone  (cytosol)
   Genes: TYR
   Evidence: PMID 24548101 Closed in the default model.

49. Leukoaminochrome Autoxidation
   leukoaminochrome + O2 => H2O2 + 2,3-Dihydro-1H-Indole-5,6-Dione  (cytosol)
   Evidence: PMID 22966478 Closed in the default model.

50. Dt-Diaphorase: NADP Quinone Oxireductase
   H+ + NADPH + 2,3-Dihydro-1H-Indole-5,6-Dione => leukoaminochrome + NADP+  (cytosol)
   Genes: NQO1
   Evidence: PMID 22966478 Closed in the default model.

51. Dt-Diaphorase: NAD Quinone Oxireductase
   H+ + NADH + 2,3-Dihydro-1H-Indole-5,6-Dione => leukoaminochrome + NAD+  (cytosol)
   Genes: NQO1
   Evidence: PMID 22966478 Closed in the default model.

52. 2, 3-Dihydro-1H-Indole-5, 6-Dione Tautomerization
   2,3-Dihydro-1H-Indole-5,6-Dione => dopaminochrome  (cytosol) Closed in the default model.

53. 2, 3-Dihydro-1H-Indole-5, 6-Dione Glutathione Conjugation, EC 2.5.1.18
   GSH + 2,3-Dihydro-1H-Indole-5,6-Dione => 4-S-Glutathionyl-5,6-Dihydroxyindoline  (cytosol)
   Genes: GSTM2
   Evidence: PMID 24548101 Closed in the default model.